Cardiolipin Biosynthesis CL(i-14:0/19:0/25:0/a-25:0) (PW247456)

Organism: Homo sapiens
Category: Metabolic

Summary:
Cardiolipin (CL) is an important component of the inner mitochondrial membrane where it constitutes about 20% of the total lipid composition. It is essential for the optimal function of numerous enzymes that are involved in mitochondrial energy metabolism (Wikipedia). Cardiolipin biosynthesis occurs mainly in the mitochondria, but there also exists an alternative synthesis route for CDP-diacylglycerol that takes place in the endoplasmic reticulum. This second route may supplement this pathway. All membrane-localized enzymes are coloured dark green in the image. First, dihydroxyacetone phosphate (or glycerone phosphate) from glycolysis is used by the cytosolic enzyme glycerol-3-phosphate dehydrogenase [NAD(+)] to synthesize sn-glycerol 3-phosphate. Second, the mitochondrial outer membrane enzyme glycerol-3-phosphate acyltransferase esterifies an acyl-group to the sn-1 position of sn-glycerol 3-phosphate to form 1-acyl-sn-glycerol 3-phosphate (lysophosphatidic acid or LPA). Third, the enzyme 1-acyl-sn-glycerol-3-phosphate acyltransferase converts LPA into phosphatidic acid (PA or 1,2-diacyl-sn-glycerol 3-phosphate) by esterifying an acyl-group to the sn-2 position of the glycerol backbone. PA is then transferred to the inner mitochondrial membrane to continue cardiolipin synthesis. Fourth, magnesium-dependent phosphatidate cytidylyltransferase catalyzes the conversion of PA into CDP-diacylglycerol. Fifth, CDP-diacylglycerol--glycerol-3-phosphate 3-phosphatidyltransferase synthesizes phosphatidylglycerophosphate (PGP). Sixth, phosphatidylglycerophosphatase and protein-tyrosine phosphatase dephosphorylates PGP to form phosphatidylglycerol (PG). Last, cardiolipin synthase catalyzes the synthesis of cardiolipin by transferring a phosphatidyl group from a second CDP-diacylglycerol to PG. It requires a divalent metal cation cofactor.

Proteins:
Glycerol-3-phosphate dehydrogenase [NAD(+)], cytoplasmic (GPD1, P21695); 1-Acyl-sn-glycerol-3-phosphate acyltransferase epsilon (AGPAT5, Q9NUQ2); Phosphatidate cytidylyltransferase 2 (CDS2, O95674); CDP-diacylglycerol--glycerol-3-phosphate 3-phosphatidyltransferase, mitochondrial (PGS1, Q32NB8); Phosphatidylglycerophosphatase and protein-tyrosine phosphatase 1 (PTPMT1, Q8WUK0); Cardiolipin synthase (CRLS1, Q9UJA2); Glycerol-3-phosphate acyltransferase

Genes in the diagram:
GPAM

Metabolites:
Coenzyme A; Cytidine monophosphate; Cytidine triphosphate; Dihydroxyacetone phosphate; Glycerol 3-phosphate; Hydrogen Ion; Isotetradecanoyl-CoA; LysoPA(i-14:0/0:0); NAD; NADH; Nonadecanoyl-CoA; PG(16:0/16:0); Phosphate; Pyrophosphate; Water

Reactions among these elements:
1. Dihydroxyacetone phosphate + NADH => Glycerol 3-phosphate + NAD; enzyme: Glycerol-3-phosphate dehydrogenase [NAD(+)], cytoplasmic (GPD1)
2. Isotetradecanoyl-CoA + Glycerol 3-phosphate => Coenzyme A + LysoPA(i-14:0/0:0); enzyme: Glycerol-3-phosphate acyltransferase (GPAM)

References:
PMID 16678169, PMID 21173190, PMID 22409430, PMID 18238778, PMID 16460752